Pathway: Histidine metabolism - Exiguobacterium sp. N4-1P
KEGG pathway exi00340
Organism: Exiguobacterium sp. N4-1P (Prokaryotes > Bacteria > Bacilli > Exiguobacterium)
Derived from the reference map by orthology, which does not show that the pathway is active here.
Only part of this genome's gene assignments is listed here.
Class: Metabolism > Amino acid metabolism

[Histidine biosynthesis, PRPP => histidine (module M00026, complete in this genome)]
Step 1: 5-Phospho-alpha-D-ribose 1-diphosphate <=> 1-(5-Phospho-D-ribosyl)-ATP. Reaction R01071.
Step 2: 1-(5-Phospho-D-ribosyl)-ATP => Phosphoribosyl-AMP. 1-(5-Phospho-D-ribosyl)-ATP + H2O <=> Phosphoribosyl-AMP + Diphosphate (R04035, EC 3.6.1.31). Catalysed by phosphoribosyl-ATP pyrophosphohydrolase: hisE (A0126_11600).
Step 3: Phosphoribosyl-AMP => 5-(5-Phospho-D-ribosylaminoformimino)-1-(5-phosphoribosyl)-imidazole-4-carboxamide. Reaction R04037.
Step 4: 5-(5-Phospho-D-ribosylaminoformimino)-1-(5-phosphoribosyl)-imidazole-4-carboxamide <=> N-(5'-Phospho-D-1'-ribulosylformimino)-5-amino-1-(5''-phospho-D-ribosyl)-4-imidazolecarboxamide (R04640, EC 5.3.1.16). Catalysed by phosphoribosylformimino-5-aminoimidazole carboxamide ribotide isomerase: hisA (A0126_11615).
Step 5: N-(5'-Phospho-D-1'-ribulosylformimino)-5-amino-1-(5''-phospho-D-ribosyl)-4-imidazolecarboxamide => D-erythro-1-(Imidazol-4-yl)glycerol 3-phosphate. N-(5'-Phospho-D-1'-ribulosylformimino)-5-amino-1-(5''-phospho-D-ribosyl)-4-imidazolecarboxamide + L-Glutamine <=> D-erythro-1-(Imidazol-4-yl)glycerol 3-phosphate + 1-(5'-Phosphoribosyl)-5-amino-4-imidazolecarboxamide + L-Glutamate (R04558, EC 4.3.2.10). Catalysed by imidazole glycerol-phosphate synthase subunit HisF: A0126_11610; imidazole glycerol-phosphate synthase subunit HisH: hisH (A0126_11620).
Step 6: D-erythro-1-(Imidazol-4-yl)glycerol 3-phosphate => 3-(Imidazol-4-yl)-2-oxopropyl phosphate. Reaction R03457.
Step 7: 3-(Imidazol-4-yl)-2-oxopropyl phosphate <=> L-Histidinol phosphate. Reaction R03243.
Step 8: L-Histidinol phosphate => L-Histidinol. Reaction R03013.
Step 9: L-Histidinol => L-Histidinal. L-Histidinol + NAD+ <=> L-Histidinal + NADH + H+ (R03012, EC 1.1.1.23). Catalysed by histidinol dehydrogenase: hisD (A0126_11635).
Step 10: L-Histidinal => L-Histidine. L-Histidinal + H2O + NAD+ <=> L-Histidine + NADH + H+ (R01163, EC 1.1.1.23). Catalysed by histidinol dehydrogenase: hisD.

[Further reactions]
  L-Histidine => Hercynine. L-Histidine + 3 S-Adenosyl-L-methionine + H+ <=> Hercynine + 3 S-Adenosyl-L-homocysteine (R01169, EC 2.1.1.44). Catalysed by L-histidine Nalpha-methyltransferase: egtD (A0126_08215), egtD (A0126_18480).

[Modules complete in this genome]
  Histidine biosynthesis, PRPP => histidine (M00026)
